# Metabolic pathways - Methanothrix soehngenii (part 3 of 4)
KEGG pathway mcj01100
Organism: Methanothrix soehngenii (Prokaryotes > Archaea > Methanobacteriota > Methanothrix)
Projected from a reference pathway through KEGG orthologs, so not all of it need apply to this organism.

Cobalamin biosynthesis, aerobic, uroporphyrinogen III => precorrin 2 => cobyrinate a,c-diamide (module M00925, partly present)
10) Hydrogenobyrinate <=> Hydrogenobyrinate a,c diamide. Hydrogenobyrinate + 2 L-Glutamine + 2 ATP + 2 H2O <=> Hydrogenobyrinate a,c diamide + 2 Orthophosphate + 2 L-Glutamate + 2 ADP (R05224, EC 6.3.5.9). Catalysed by cobyrinic acid a,c-diamide synthase: cobB2.
11) Hydrogenobyrinate a,c diamide <=> Cob(II)yrinate a,c diamide. Hydrogenobyrinate a,c diamide + Cobalt ion + ATP + H2O <=> Cob(II)yrinate a,c diamide + Orthophosphate + ADP + H+ (R05227, EC 6.6.1.2). Catalysed by cobaltochelatase CobN: cobN1 (MCON_0660), cobN2 (MCON_0667), MCON_2203.

NAD biosynthesis, aspartate => quinolinate => NAD (module M00115, partly present)
1) L-Aspartate <=> Iminoaspartate. L-Aspartate + NAD+ <=> Iminoaspartate + NADH + H+ (R07410, EC 1.4.1.21). Catalysed by aspartate dehydrogenase: MCON_1163. Alternatively: L-Aspartate + NADP+ <=> Iminoaspartate + NADPH + H+ (R07407, EC 1.4.1.21). Catalysed by aspartate dehydrogenase: MCON_1163.
2) Iminoaspartate <=> Quinolinate. Quinolinate + 2 H2O + Orthophosphate <=> Iminoaspartate + Glycerone phosphate (R04292, EC 2.5.1.72). Catalysed by quinolinate synthase: nadA (MCON_2769).
3) Quinolinate <=> Nicotinate D-ribonucleotide. Nicotinate D-ribonucleotide + Diphosphate + CO2 <=> Quinolinate + 5-Phospho-alpha-D-ribose 1-diphosphate (R03348, EC 2.4.2.19). Catalysed by nicotinate-nucleotide pyrophosphorylase (carboxylating): nadC (MCON_1164).
4) Nicotinate D-ribonucleotide <=> Deamino-NAD+. ATP + Nicotinate D-ribonucleotide <=> Diphosphate + Deamino-NAD+ (R03005, EC 2.7.7.1). Catalysed by nicotinamide-nucleotide adenylyltransferase: MCON_2395.
5) Deamino-NAD+ <=> NAD+. ATP + Deamino-NAD+ + L-Glutamine + H2O <=> AMP + Diphosphate + NAD+ + L-Glutamate (R00257, EC 6.3.5.1). Catalysed by NAD+ synthase (glutamine-hydrolysing): nadE (MCON_1866).

Citrate cycle (TCA cycle, Krebs cycle) (module M00009, partly present)
1) Acetyl-CoA + Oxaloacetate <=> Citrate. Reaction R00351. No gene is listed for this step.
2) Citrate <=> Isocitrate. Citrate <=> cis-Aconitate + H2O (R01325, EC 4.2.1.3). Catalysed by aconitate hydratase: MCON_0341. Then: Isocitrate <=> cis-Aconitate + H2O (R01900, EC 4.2.1.3). Catalysed by aconitate hydratase: MCON_0341. Alternatively: Citrate <=> Isocitrate (R01324, EC 4.2.1.3). Catalysed by aconitate hydratase: MCON_0341.
3) Isocitrate <=> 2-Oxoglutarate. Isocitrate + NAD+ <=> 2-Oxoglutarate + CO2 + NADH + H+ (R00709, EC 1.1.1.41). Catalysed by isocitrate dehydrogenase (NAD+): aksF (MCON_1315).
4) 2-Oxoglutarate + Enzyme N6-(lipoyl)lysine => [Dihydrolipoyllysine-residue succinyltransferase] S-succinyldihydrolipoyllysine. Reaction R00621 then R03316 or R01700. No gene is listed for this step.
5) [Dihydrolipoyllysine-residue succinyltransferase] S-succinyldihydrolipoyllysine => Succinyl-CoA + Enzyme N6-(dihydrolipoyl)lysine. Reaction R02570. No gene is listed for this step.
6) Enzyme N6-(dihydrolipoyl)lysine <=> Enzyme N6-(lipoyl)lysine. Reaction R07618. No gene is listed for this step.
- Alternative to steps 4-5: 2-Oxoglutarate <=> Succinyl-CoA. 2 Reduced ferredoxin + Succinyl-CoA + CO2 + 2 H+ <=> 2 Oxidized ferredoxin + 2-Oxoglutarate + CoA (R01197, EC 1.2.7.11, 1.2.7.3). Catalysed by 2-oxoglutarate/2-oxoacid ferredoxin oxidoreductase subunit alpha: MCON_2658; 2-oxoglutarate/2-oxoacid ferredoxin oxidoreductase subunit beta: korB (MCON_2659).
7) Succinyl-CoA <=> Succinate. Reaction R00405 or R00432 or R00727 or R10343. No gene is listed for this step.
8) Succinate <=> Fumarate. Reaction R02164. No gene is listed for this step.
9) Fumarate <=> (S)-Malate. (S)-Malate <=> Fumarate + H2O (R01082, EC 4.2.1.2). Catalysed by fumarate hydratase subunit alpha: fumA (MCON_2973); fumarate hydratase subunit beta: fumB (MCON_2974).
10) (S)-Malate <=> Oxaloacetate. Reaction R00342 or R00361. No gene is listed for this step.

Pyrimidine deoxyribonucleotide biosynthesis, UDP => dTTP (module M00938, partly present)
1) UDP <=> dUDP. Reaction R02018 (MCON_1654), as in step 7 of module M00053.
2) dUDP <=> dUTP. Reaction R02331 (ndk), as in step 8 of module M00053.
3) dUTP <=> dUMP. dUTP + H2O <=> dUMP + Diphosphate (R02100, EC 3.6.1.23). Catalysed by dUTP diphosphatase: MCON_0264.
4) dUMP <=> dTMP. dUMP + 5,10-Methylenetetrahydrofolate <=> Dihydrofolate + dTMP (R02101, EC 2.1.1.45). Catalysed by thymidylate synthase: thyA (MCON_1637).
5) dTMP <=> dTDP. ATP + dTMP <=> ADP + dTDP (R02094, EC 2.7.4.9). Catalysed by dTMP kinase: tmk (MCON_1907).
6) dTDP <=> dTTP. ATP + dTDP <=> ADP + dTTP (R02093, EC 2.7.4.6). Catalysed by nucleoside-diphosphate kinase: ndk.

Shikimate pathway, phosphoenolpyruvate + erythrose-4P => chorismate (module M00022, partly present)
1) Phosphoenolpyruvate + D-Erythrose 4-phosphate <=> 2-Dehydro-3-deoxy-D-arabino-heptonate 7-phosphate. Reaction R01826. No gene is listed for this step.
2) 2-Dehydro-3-deoxy-D-arabino-heptonate 7-phosphate <=> 3-Dehydroquinate. Reaction R03083. No gene is listed for this step.
3) 3-Dehydroquinate <=> 3-Dehydroshikimate. 3-Dehydroquinate <=> 3-Dehydroshikimate + H2O (R03084, EC 4.2.1.10). Catalysed by 3-dehydroquinate dehydratase I: aroD (MCON_1240).
4) 3-Dehydroshikimate <=> Shikimate. Shikimate + NADP+ <=> 3-Dehydroshikimate + NADPH + H+ (R02413, EC 1.1.1.25). Catalysed by shikimate dehydrogenase: aroE (MCON_3308).
5) Shikimate <=> Shikimate 3-phosphate. ATP + Shikimate <=> ADP + Shikimate 3-phosphate (R02412, EC 2.7.1.71). Catalysed by shikimate kinase: aroK (MCON_0363), aroK (MCON_2645).
6) Shikimate 3-phosphate <=> 5-O-(1-Carboxyvinyl)-3-phosphoshikimate. Phosphoenolpyruvate + Shikimate 3-phosphate <=> Orthophosphate + 5-O-(1-Carboxyvinyl)-3-phosphoshikimate (R03460, EC 2.5.1.19). Catalysed by 3-phosphoshikimate 1-carboxyvinyltransferase: aroA (MCON_0229).
7) 5-O-(1-Carboxyvinyl)-3-phosphoshikimate <=> Chorismate. 5-O-(1-Carboxyvinyl)-3-phosphoshikimate <=> Chorismate + Orthophosphate (R01714, EC 4.2.3.5). Catalysed by chorismate synthase: aroC (MCON_1507).

Riboflavin biosynthesis, plants and bacteria, GTP => riboflavin/FMN/FAD (module M00125, partly present)
1) GTP <=> 2,5-Diamino-6-(5-phospho-D-ribosylamino)pyrimidin-4(3H)-one. GTP + 4 H2O <=> Formate + 2,5-Diamino-6-(5-phospho-D-ribosylamino)pyrimidin-4(3H)-one + 2 Orthophosphate (R00425, EC 3.5.4.25). Catalysed by 3,4-dihydroxy 2-butanone 4-phosphate synthase / GTP cyclohydrolase II: ribBA (MCON_1155).
2) 2,5-Diamino-6-(5-phospho-D-ribosylamino)pyrimidin-4(3H)-one <=> 5-Amino-6-(5'-phosphoribosylamino)uracil. Reaction R03459. No gene is listed for this step.
3) 5-Amino-6-(5'-phosphoribosylamino)uracil <=> 5-Amino-6-(5'-phospho-D-ribitylamino)uracil. Reaction R03458. No gene is listed for this step.
4) 5-Amino-6-(5'-phospho-D-ribitylamino)uracil <=> 5-Amino-6-(1-D-ribitylamino)uracil. Reaction R07280. No gene is listed for this step.
5) New starting compound: D-Ribulose 5-phosphate <=> L-3,4-Dihydroxybutan-2-one 4-phosphate. D-Ribulose 5-phosphate <=> L-3,4-Dihydroxybutan-2-one 4-phosphate + Formate (R07281, EC 4.1.99.12). Catalysed by 3,4-dihydroxy 2-butanone 4-phosphate synthase / GTP cyclohydrolase II: ribBA.
6) 5-Amino-6-(1-D-ribitylamino)uracil + L-3,4-Dihydroxybutan-2-one 4-phosphate <=> 6,7-Dimethyl-8-(D-ribityl)lumazine. 5-Amino-6-(1-D-ribitylamino)uracil + L-3,4-Dihydroxybutan-2-one 4-phosphate <=> 6,7-Dimethyl-8-(D-ribityl)lumazine + 2 H2O + Orthophosphate (R04457, EC 2.5.1.78). Catalysed by 6,7-dimethyl-8-ribityllumazine synthase: ribH (MCON_2295).
7) 6,7-Dimethyl-8-(D-ribityl)lumazine <=> Riboflavin. 2 6,7-Dimethyl-8-(D-ribityl)lumazine <=> Riboflavin + 5-Amino-6-(1-D-ribitylamino)uracil (R00066, EC 2.5.1.9). Catalysed by riboflavin synthase: ribC (MCON_1631).
8) Riboflavin <=> FMN. Reaction R00549. No gene is listed for this step.
9) FMN <=> FAD. ATP + FMN <=> Diphosphate + FAD (R00161, EC 2.7.7.2). Catalysed by FAD synthetase: MCON_1493.

Methionine biosynthesis, aspartate => homoserine => methionine (module M00017, partly present)
1) L-Aspartate <=> 4-Phospho-L-aspartate. Reaction R00480 (MCON_1651), as in step 1 of module M00527.
2) 4-Phospho-L-aspartate <=> L-Aspartate 4-semialdehyde. Reaction R02291 (asd), as in step 2 of module M00527.
3) L-Aspartate 4-semialdehyde <=> L-Homoserine. L-Homoserine + NAD+ <=> L-Aspartate 4-semialdehyde + NADH + H+ (R01773, EC 1.1.1.3). Catalysed by homoserine dehydrogenase: hdh (MCON_0799). Alternatively: L-Homoserine + NADP+ <=> L-Aspartate 4-semialdehyde + NADPH + H+ (R01775, EC 1.1.1.3). Catalysed by homoserine dehydrogenase: hdh.
4) L-Homoserine <=> O-Succinyl-L-homoserine. Reaction R01777. No gene is listed for this step.
5) O-Succinyl-L-homoserine <=> L-Cystathionine. Reaction R03260. No gene is listed for this step.
6) From the product of step 3: L-Homoserine <=> O-Phospho-L-homoserine. Reaction R01771. No gene is listed for this step.
7) O-Phospho-L-homoserine <=> L-Cystathionine. Reaction R13363. No gene is listed for this step.
8) L-Cystathionine <=> L-Homocysteine. Reaction R01286. No gene is listed for this step.
9) L-Homocysteine <=> L-Methionine. 5-Methyltetrahydropteroyltri-L-glutamate + L-Homocysteine <=> Tetrahydropteroyltri-L-glutamate + L-Methionine (R04405, EC 2.1.1.14). Catalysed by 5-methyltetrahydropteroyltriglutamate--homocysteine methyltransferase: MCON_0168.

Phenylalanine biosynthesis, chorismate => phenylpyruvate => phenylalanine (module M00024, partly present)
1) Chorismate <=> Prephenate (R01715, EC 5.4.99.5). Catalysed by chorismate mutase: pheA (MCON_2644).
2) Prephenate <=> Phenylpyruvate. Prephenate <=> Phenylpyruvate + H2O + CO2 (R01373, EC 4.2.1.51). Catalysed by prephenate dehydratase: tyrA (MCON_2639).
3) Phenylpyruvate <=> L-Phenylalanine. L-Phenylalanine + 2-Oxoglutarate <=> Phenylpyruvate + L-Glutamate (R00694, EC 2.6.1.1, 2.6.1.9). Catalysed by aspartate aminotransferase: aspC (MCON_2296), aspC (MCON_2775), aspC (MCON_3113); histidinol-phosphate aminotransferase: hisC.

Tyrosine biosynthesis, chorismate => HPP => tyrosine (module M00025, partly present)
1) Chorismate <=> Prephenate. Reaction R01715 (pheA), as in step 1 of module M00024.
2) Prephenate <=> 3-(4-Hydroxyphenyl)pyruvate. Prephenate + NAD+ <=> 3-(4-Hydroxyphenyl)pyruvate + CO2 + NADH + H+ (R01728, EC 1.3.1.12). Catalysed by prephenate dehydrogenase: tyrA (MCON_3307).
3) 3-(4-Hydroxyphenyl)pyruvate <=> L-Tyrosine. L-Tyrosine + 2-Oxoglutarate <=> 3-(4-Hydroxyphenyl)pyruvate + L-Glutamate (R00734, EC 2.6.1.1, 2.6.1.9). Catalysed by aspartate aminotransferase: aspC; histidinol-phosphate aminotransferase: hisC.

Guanine ribonucleotide biosynthesis, IMP => GDP,GTP (module M00050, partly present)
1) IMP <=> Xanthosine 5'-phosphate. Reaction R01130. No gene is listed for this step.
2) Xanthosine 5'-phosphate <=> GMP. ATP + Xanthosine 5'-phosphate + Ammonia <=> AMP + Diphosphate + GMP (R01230, EC 6.3.5.2). Catalysed by GMP synthase (glutamine-hydrolysing): guaB (MCON_0459), guaA (MCON_1034). Alternatively: ATP + Xanthosine 5'-phosphate + L-Glutamine + H2O <=> AMP + Diphosphate + GMP + L-Glutamate (R01231, EC 6.3.5.2). Catalysed by GMP synthase (glutamine-hydrolysing): guaB, guaA.
3) GMP <=> GDP. Reaction R00332. No gene is listed for this step.
4) GDP <=> GTP. ATP + GDP <=> ADP + GTP (R00330, EC 2.7.4.6). Catalysed by nucleoside-diphosphate kinase: ndk.

C1-unit interconversion, prokaryotes (module M00140, partly present)
1) Tetrahydrofolate <=> 5,10-Methylenetetrahydrofolate. 5,10-Methylenetetrahydrofolate + Glycine + H2O <=> Tetrahydrofolate + L-Serine (R00945, EC 2.1.2.1). Catalysed by glycine hydroxymethyltransferase: glyA (MCON_0223).
2) 5,10-Methylenetetrahydrofolate <=> 5,10-Methenyltetrahydrofolate. 5,10-Methylenetetrahydrofolate + NADP+ <=> 5,10-Methenyltetrahydrofolate + NADPH (R01220, EC 1.5.1.5). Catalysed by methylenetetrahydrofolate dehydrogenase (NADP+) / methenyltetrahydrofolate cyclohydrolase: folD (MCON_0224).
3) 5,10-Methenyltetrahydrofolate <=> 10-Formyltetrahydrofolate. 5,10-Methenyltetrahydrofolate + H2O <=> 10-Formyltetrahydrofolate + H+ (R01655, EC 3.5.4.9). Catalysed by methylenetetrahydrofolate dehydrogenase (NADP+) / methenyltetrahydrofolate cyclohydrolase: folD.
4) 10-Formyltetrahydrofolate <=> Tetrahydrofolate. Reaction R00943. No gene is listed for this step.

UDP-GlcNAc biosynthesis, prokaryotes, Fru-6P => UDP-GlcNAc (module M00909, partly present)
1) D-Fructose 6-phosphate <=> D-Glucosamine 6-phosphate. L-Glutamine + D-Fructose 6-phosphate <=> L-Glutamate + D-Glucosamine 6-phosphate (R00768, EC 2.6.1.16). Catalysed by glutamine---fructose-6-phosphate transaminase (isomerizing): glmS (MCON_2582).
2) D-Glucosamine 6-phosphate <=> alpha-D-Glucosamine 1-phosphate. Reaction R02060. No gene is listed for this step.
3) alpha-D-Glucosamine 1-phosphate <=> N-Acetyl-alpha-D-glucosamine 1-phosphate. Acetyl-CoA + alpha-D-Glucosamine 1-phosphate <=> CoA + N-Acetyl-alpha-D-glucosamine 1-phosphate (R05332, EC 2.3.1.157). Catalysed by UDP-N-acetylglucosamine diphosphorylase / glucose-1-phosphate thymidylyltransferase / UDP-N-acetylgalactosamine diphosphorylase / glucosamine-1-phosphate N-acetyltransferase / galactosamine-1-phosphate N-acetyltransferase: glmU.
4) N-Acetyl-alpha-D-glucosamine 1-phosphate <=> UDP-N-acetyl-alpha-D-glucosamine. UTP + N-Acetyl-alpha-D-glucosamine 1-phosphate <=> Diphosphate + UDP-N-acetyl-alpha-D-glucosamine (R00416, EC 2.7.7.23). Catalysed by UDP-N-acetylglucosamine diphosphorylase / glucose-1-phosphate thymidylyltransferase / UDP-N-acetylgalactosamine diphosphorylase / glucosamine-1-phosphate N-acetyltransferase / galactosamine-1-phosphate N-acetyltransferase: glmU.

UDP-GalNAc biosynthesis, Fru-6P => UDP-GalNAc (module M01002, partly present)
1) D-Fructose 6-phosphate <=> D-Glucosamine 6-phosphate. Reaction R00768 (glmS), as in step 1 of module M00909.
2) D-Glucosamine 6-phosphate <=> D-Galactosamine 6-phosphate. Reaction R12220. No gene is listed for this step.
3) D-Galactosamine 6-phosphate <=> alpha-D-Galactosamine 1-phosphate. Reaction R12221. No gene is listed for this step.
4) alpha-D-Galactosamine 1-phosphate <=> N-Acetyl-alpha-D-galactosamine 1-phosphate. Acetyl-CoA + alpha-D-Galactosamine 1-phosphate <=> CoA + N-Acetyl-alpha-D-galactosamine 1-phosphate (R12242, EC 2.3.1.276). Catalysed by UDP-N-acetylglucosamine diphosphorylase / glucose-1-phosphate thymidylyltransferase / UDP-N-acetylgalactosamine diphosphorylase / glucosamine-1-phosphate N-acetyltransferase / galactosamine-1-phosphate N-acetyltransferase: glmU.
5) N-Acetyl-alpha-D-galactosamine 1-phosphate <=> UDP-N-acetyl-D-galactosamine. UTP + N-Acetyl-alpha-D-galactosamine 1-phosphate <=> Diphosphate + UDP-N-acetyl-D-galactosamine (R10183, EC 2.7.7.83). Catalysed by UDP-N-acetylglucosamine diphosphorylase / glucose-1-phosphate thymidylyltransferase / UDP-N-acetylgalactosamine diphosphorylase / glucosamine-1-phosphate N-acetyltransferase / galactosamine-1-phosphate N-acetyltransferase: glmU.

Serine biosynthesis, glycerate-3P => serine (module M00020, partly present)
1) 3-Phospho-D-glycerate <=> 3-Phosphonooxypyruvate. 3-Phospho-D-glycerate + NAD+ <=> 3-Phosphonooxypyruvate + NADH + H+ (R01513, EC 1.1.1.95). Catalysed by D-3-phosphoglycerate dehydrogenase / 2-oxoglutarate reductase: serA (MCON_3371).
2) 3-Phosphonooxypyruvate <=> O-Phospho-L-serine. Reaction R04173. No gene is listed for this step.
3) O-Phospho-L-serine <=> L-Serine. O-Phospho-L-serine + H2O <=> L-Serine + Orthophosphate (R00582, EC 3.1.3.3). Catalysed by phosphoserine phosphatase: serB (MCON_0015).

Methionine degradation (module M00035, partly present)
1) L-Methionine <=> S-Adenosyl-L-methionine. Orthophosphate + Diphosphate + S-Adenosyl-L-methionine <=> ATP + L-Methionine + H2O (R00177, EC 2.5.1.6). Catalysed by S-adenosylmethionine synthetase: mat (MCON_2824).
2) S-Adenosyl-L-methionine <=> S-Adenosyl-L-homocysteine. Reaction R04858. No gene is listed for this step.
3) S-Adenosyl-L-homocysteine <=> L-Homocysteine. S-Adenosyl-L-homocysteine + H2O <=> Adenosine + L-Homocysteine (R00192, EC 3.13.2.1). Catalysed by adenosylhomocysteinase: ahcY (MCON_2922).
4) L-Serine + L-Homocysteine <=> L-Cystathionine. Reaction R01290. No gene is listed for this step.

Galactose degradation, Leloir pathway, galactose => alpha-D-glucose-1P (module M00632, partly present)
1) D-Galactose <=> alpha-D-Galactose. Reaction R10619. No gene is listed for this step.
2) alpha-D-Galactose <=> alpha-D-Galactose 1-phosphate. Reaction R01092. No gene is listed for this step.
3) alpha-D-Galactose 1-phosphate + UDP-glucose <=> UDP-alpha-D-galactose + D-Glucose 1-phosphate. UDP-glucose + alpha-D-Galactose 1-phosphate <=> D-Glucose 1-phosphate + UDP-alpha-D-galactose (R00955, EC 2.7.7.12). Catalysed by UDPglucose--hexose-1-phosphate uridylyltransferase: MCON_1484.
4) UDP-alpha-D-galactose <=> UDP-glucose. UDP-glucose <=> UDP-alpha-D-galactose (R00291, EC 5.1.3.2). Catalysed by UDP-glucose 4-epimerase: MCON_1223, MCON_1457, MCON_1819, MCON_1862, MCON_3230.

Glycogen degradation, glycogen => glucose-6P (module M00855, partly present)
1) Starch <=> D-Glucose 1-phosphate. Starch + Orthophosphate <=> Amylose + D-Glucose 1-phosphate (R02111, EC 2.4.1.1). Catalysed by glycogen phosphorylase: agpA (MCON_0098), MCON_2876.
2) D-Glucose 1-phosphate <=> D-Glucose 6-phosphate (R08639, EC 5.4.2.2). Catalysed by phosphomannomutase / phosphoglucomutase: MCON_0725.

Guanine ribonucleotide degradation, GMP => Urate (module M00959, partly present)
1) GMP <=> Guanosine. GMP + H2O <=> Guanosine + Orthophosphate (R01227, EC 3.1.3.5, 3.1.3.-). Catalysed by 5'/3'-nucleotidase: surE (MCON_0299); GMP/IMP 5'-nucleotidase: MCON_2743.
2) Guanosine <=> Guanine. Reaction R02147. No gene is listed for this step.
3) Guanine <=> Xanthine. Guanine + H2O <=> Xanthine + Ammonia (R01676, EC 3.5.4.3). Catalysed by guanine deaminase: MCON_1091.
4) Xanthine <=> Urate. Reaction R02103 or R02107. No gene is listed for this step.

Further reactions
- 3-Oxohexanoyl-CoA <=> Butanoyl-CoA + Acetyl-CoA. Acetyl-CoA + Butanoyl-CoA <=> CoA + 3-Oxohexanoyl-CoA (R01177, EC 2.3.1.9). Catalysed by acetyl-CoA C-acetyltransferase: MCON_1082.
- Acetyl-CoA <=> Pyruvate. 2 Reduced ferredoxin + Acetyl-CoA + CO2 + 2 H+ <=> 2 Oxidized ferredoxin + Pyruvate + CoA (R01196, EC 1.2.7.1, 1.2.7.11). Catalysed by pyruvate ferredoxin oxidoreductase alpha subunit: porA (MCON_1469); pyruvate ferredoxin oxidoreductase beta subunit: porB (MCON_1470); pyruvate ferredoxin oxidoreductase delta subunit: porD (MCON_1468); pyruvate ferredoxin oxidoreductase gamma subunit: vorC (MCON_1467); 2-oxoglutarate/2-oxoacid ferredoxin oxidoreductase subunit alpha: MCON_2658; 2-oxoglutarate/2-oxoacid ferredoxin oxidoreductase subunit beta: korB.
- Pyruvate <=> Phosphoenolpyruvate. ATP + Pyruvate + H2O <=> AMP + Phosphoenolpyruvate + Orthophosphate (R00199, EC 2.7.9.2). Catalysed by pyruvate, water dikinase: ppsA (MCON_2883).
- Pyruvate <=> Oxaloacetate. ATP + Pyruvate + HCO3- <=> ADP + Orthophosphate + Oxaloacetate (R00344, EC 6.4.1.1). Catalysed by pyruvate carboxylase subunit A: accC (MCON_1490); pyruvate carboxylase subunit B: pycB (MCON_2653).
- 2-Oxoglutarate <=> L-Glutamate. L-Glutamate + NADP+ + H2O <=> 2-Oxoglutarate + Ammonia + NADPH + H+ (R00248, EC 1.4.1.13, 1.4.1.3). Catalysed by glutamate dehydrogenase (NAD(P)+): gdhA (MCON_3302); glutamate synthase (NADPH) small chain: gltA (MCON_2737).
- 7,8-Dihydroneopterin 3'-triphosphate <=> 7,8-Dihydroneopterin. 7,8-Dihydroneopterin 3'-triphosphate + 3 H2O <=> 7,8-Dihydroneopterin + 3 Orthophosphate (R04620, EC 3.1.3.1). Catalysed by alkaline phosphatase: MCON_2339.
- 7,8-Dihydroneopterin <=> 6-(Hydroxymethyl)-7,8-dihydropterin. 7,8-Dihydroneopterin <=> Glycolaldehyde + 6-(Hydroxymethyl)-7,8-dihydropterin (R03504, EC 4.1.2.25). Catalysed by dihydroneopterin aldolase: MCON_0460.
- 6-(Hydroxymethyl)-7,8-dihydropterin <=> 6-Hydroxymethyl-7,8-dihydropterin diphosphate. ATP + 6-(Hydroxymethyl)-7,8-dihydropterin <=> AMP + 6-Hydroxymethyl-7,8-dihydropterin diphosphate (R03503, EC 2.7.6.3). Catalysed by 2-amino-4-hydroxy-6-hydroxymethyldihydropteridine diphosphokinase: MCON_1908.
- 6-(Hydroxymethyl)-7,8-dihydropterin <=> Dihydropteroate. 6-(Hydroxymethyl)-7,8-dihydropterin + 4-Aminobenzoate <=> Dihydropteroate + H2O (R03066, EC 2.5.1.15). Catalysed by dihydropteroate synthase: folP (MCON_3444).
- 6-Hydroxymethyl-7,8-dihydropterin diphosphate <=> Dihydropteroate. 6-Hydroxymethyl-7,8-dihydropterin diphosphate + 4-Aminobenzoate <=> Diphosphate + Dihydropteroate (R03067, EC 2.5.1.15). Catalysed by dihydropteroate synthase: folP.
- S-Methyl-5-thio-D-ribose 1-phosphate <=> S-Methyl-5-thio-D-ribulose 1-phosphate (R04420, EC 5.3.1.23). Catalysed by methylthioribose-1-phosphate isomerase: mtnA (MCON_3474).
- 5-Oxopentanoate <=> Glutarate. 5-Oxopentanoate + NAD+ + H2O <=> Glutarate + NADH + H+ (R02401, EC 1.2.1.20). Catalysed by succinate-semialdehyde dehydrogenase / glutarate-semialdehyde dehydrogenase: gabD (MCON_2755).
- alpha-D-Glucose 6-phosphate <=> beta-D-Glucose 6-phosphate (R02739, EC 5.3.1.9). Catalysed by glucose-6-phosphate isomerase, archaeal: pgiA.
- L-Glutamate <=> L-Glutamyl-tRNA(Glu). tRNA(Glu) + L-Glutamate + ATP <=> L-Glutamyl-tRNA(Glu) + Diphosphate + AMP (R05578, EC 6.1.1.17). Catalysed by glutamyl-tRNA synthetase: gltX (MCON_0144).
- 2-Phosphoglycolate <=> Glycolate. 2-Phosphoglycolate + H2O <=> Glycolate + Orthophosphate (R01334, EC 3.1.3.18). Catalysed by phosphoglycolate phosphatase: MCON_3141.
- Glycolate + Oxygen <=> Glyoxylate + Hydrogen peroxide (R00475, EC 1.1.3.15). Catalysed by glycolate dehydrogenase FAD-linked subunit: MCON_3046.
- Adenylyl-[sulfur-carrier protein] <=> Thiocarboxy-[sulfur-carrier protein]. [Enzyme]-S-sulfanylcysteine + Adenylyl-[sulfur-carrier protein] + Reduced acceptor <=> AMP + Thiocarboxy-[sulfur-carrier protein] + [Enzyme]-cysteine + Acceptor (R07461, EC 2.8.1.4). Catalysed by tRNA uracil 4-sulfurtransferase: thiI (MCON_0451).
- 4-Hydroxy-3-polyprenylbenzoate <=> 2-Polyprenylphenol. 2-Polyprenylphenol + CO2 <=> 4-Hydroxy-3-polyprenylbenzoate (R04985, EC 4.1.1.98). Catalysed by flavin prenyltransferase: MCON_3057.
- UDP-glucose <=> UDP-glucuronate. UDP-glucose + H2O + 2 NAD+ <=> UDP-glucuronate + 2 NADH + 2 H+ (R00286, EC 1.1.1.22). Catalysed by UDPglucose 6-dehydrogenase: tuaD (MCON_1830).
- Xylitol <=> D-Xylulose. Xylitol + NAD+ <=> D-Xylulose + NADH + H+ (R01896, EC 1.1.1.14). Catalysed by L-iditol 2-dehydrogenase: MCON_0566.
- Adenosyl cobyrinate a,c diamide <=> Adenosyl cobyrinate hexaamide. Adenosyl cobyrinate a,c diamide + 4 L-Glutamine + 4 ATP + 4 H2O <=> Adenosyl cobyrinate hexaamide + 4 L-Glutamate + 4 Orthophosphate + 4 ADP (R05225, EC 6.3.5.10). Catalysed by adenosylcobyric acid synthase: cobQ (MCON_2599).
- Adenosyl cobyrinate hexaamide <=> Adenosyl cobinamide. ATP + Adenosyl cobyrinate hexaamide + (R)-1-Aminopropan-2-ol <=> ADP + Orthophosphate + Adenosyl cobinamide (R07302, EC 6.3.1.10). Catalysed by adenosylcobinamide-phosphate synthase: cobD (MCON_1335).
- Adenosyl cobyrinate hexaamide <=> Adenosyl cobinamide phosphate. Adenosyl cobyrinate hexaamide + D-1-Aminopropan-2-ol O-phosphate + ATP <=> Adenosyl cobinamide phosphate + ADP + Orthophosphate (R06529, EC 6.3.1.10). Catalysed by adenosylcobinamide-phosphate synthase: cobD.
- Adenosyl cobinamide phosphate <=> Adenosine-GDP-cobinamide. Adenosyl cobinamide phosphate + GTP <=> Adenosine-GDP-cobinamide + Diphosphate (R05222, EC 2.7.7.62). Catalysed by adenosylcobinamide-phosphate guanylyltransferase: MCON_1722.
- Adenosine-GDP-cobinamide + alpha-Ribazole <=> Cobamide coenzyme. Cobamide coenzyme + GMP <=> Adenosine-GDP-cobinamide + alpha-Ribazole (R05223, EC 2.7.8.26). Catalysed by adenosylcobinamide-GDP ribazoletransferase: cobS (MCON_1723).
- Phenylacetic acid <=> Phenylacetyl-CoA. ATP + Phenylacetic acid + CoA <=> AMP + Diphosphate + Phenylacetyl-CoA (R02539, EC 6.2.1.30). Catalysed by phenylacetate-CoA ligase: paaK (MCON_0819), paaK (MCON_2332).
- 2,5-Diamino-6-(5-phospho-D-ribosylamino)pyrimidin-4(3H)-one <=> 2,5-Diamino-6-(5-phospho-D-ribitylamino)pyrimidin-4(3H)-one. 2,5-Diamino-6-(5-phospho-D-ribosylamino)pyrimidin-4(3H)-one + NADH + H+ <=> 2,5-Diamino-6-(5-phospho-D-ribitylamino)pyrimidin-4(3H)-one + NAD+ (R09375, EC 1.1.1.302). Catalysed by 2,5-diamino-6-(ribosylamino)-4(3H)-pyrimidinone 5'-phosphate reductase: ribD (MCON_0173), MCON_0968.
- L-Formylkynurenine <=> L-Kynurenine. L-Formylkynurenine + H2O <=> Formate + L-Kynurenine (R01959, EC 3.5.1.9). Catalysed by arylformamidase: MCON_1407.
- L-Leucine <=> 4-Methyl-2-oxopentanoate. L-Leucine + 2-Oxoglutarate <=> 4-Methyl-2-oxopentanoate + L-Glutamate (R01090, EC 2.6.1.42). Catalysed by branched-chain amino acid aminotransferase: ilvE.
- D-Mannose 6-phosphate <=> D-Mannose 1-phosphate (R01818, EC 5.4.2.8). Catalysed by phosphomannomutase / phosphoglucomutase: MCON_0725.
- Oxaloacetate <=> L-Aspartate. L-Aspartate + 2-Oxoglutarate <=> Oxaloacetate + L-Glutamate (R00355, EC 2.6.1.1). Catalysed by aspartate aminotransferase: aspC.
- Indoleglycerol phosphate <=> Indole. Indoleglycerol phosphate <=> Indole + D-Glyceraldehyde 3-phosphate (R02340, EC 4.2.1.20). Catalysed by tryptophan synthase alpha chain: trpA; tryptophan synthase beta chain: trpB; tryptophan synthase beta chain: MCON_2511.
- Nitrogen <=> Ammonia. 16 ATP + Nitrogen + 8 Reduced ferredoxin + 8 H+ + 16 H2O <=> 16 Orthophosphate + 16 ADP + 8 Oxidized ferredoxin + 2 Ammonia + Hydrogen (R05185, EC 1.18.6.1). Catalysed by nitrogenase molybdenum-iron protein alpha chain: nifD2 (MCON_0610); nitrogenase iron protein NifH: nifH2 (MCON_0607); nitrogenase molybdenum-iron protein beta chain: nifK (MCON_0611).
- 7,8-Dihydroneopterin 3'-triphosphate <=> 6-Carboxy-5,6,7,8-tetrahydropterin. 7,8-Dihydroneopterin 3'-triphosphate + H2O <=> 6-Carboxy-5,6,7,8-tetrahydropterin + Acetaldehyde + Triphosphate (R09959, EC 4.1.2.50). Catalysed by 6-pyruvoyltetrahydropterin/6-carboxytetrahydropterin synthase: queD (MCON_1447).
- 6-Carboxy-5,6,7,8-tetrahydropterin <=> 7-Carboxy-7-carbaguanine. 6-Carboxy-5,6,7,8-tetrahydropterin <=> 7-Carboxy-7-carbaguanine + Ammonia (R10002, EC 4.3.99.3). Catalysed by 7-carboxy-7-deazaguanine synthase: MCON_0125.
- 7-Carboxy-7-carbaguanine <=> 7-Cyano-7-carbaguanine. 2 ATP + Ammonia + 7-Carboxy-7-carbaguanine <=> 2 AMP + 2 Diphosphate + 7-Cyano-7-carbaguanine (R09978, EC 6.3.4.20). Catalysed by 7-cyano-7-deazaguanine synthase: MCON_0533.
- Tetrahydrofolate + Acetyl-CoA <=> CO + 5-Methyltetrahydrofolate. Tetrahydrofolate + Acetyl-CoA <=> 5-Methyltetrahydrofolate + CoA + CO (R10243, EC 2.1.1.258, 2.3.1.169). Catalysed by acetyl-CoA decarbonylase/synthase, CODH/ACS complex subunit delta: cdhD; acetyl-CoA decarbonylase/synthase, CODH/ACS complex subunit gamma: cdhE.
- Fumarate <=> Succinate. Fumarate + Coenzyme M + Coenzyme B <=> Succinate + Coenzyme M 7-mercaptoheptanoylthreonine-phosphate heterodisulfide (R10660, EC 1.3.4.1). Catalysed by fumarate reductase (CoM/CoB) subunit B: hdrD (MCON_3042).
- IMP <=> Inosine. IMP + H2O <=> Inosine + Orthophosphate (R01126, EC 3.1.3.5, 3.1.3.-). Catalysed by 5'/3'-nucleotidase: surE; GMP/IMP 5'-nucleotidase: MCON_2743.
- AMP <=> Adenosine. AMP + H2O <=> Adenosine + Orthophosphate (R00183, EC 3.1.3.5). Catalysed by 5'/3'-nucleotidase: surE.
- Thiamin monophosphate <=> Thiamine. Thiamin monophosphate + H2O <=> Thiamine + Orthophosphate (R02135, EC 3.1.3.1). Catalysed by alkaline phosphatase: MCON_2339.
- L-Tryptophan <=> Tryptamine. L-Tryptophan <=> Tryptamine + CO2 (R00685, EC 4.1.1.105, 4.1.1.28). Catalysed by aromatic-L-amino-acid/L-tryptophan decarboxylase: MCON_0966.
- L-Threonine <=> 2-Oxobutanoate. L-Threonine <=> 2-Oxobutanoate + Ammonia (R00996, EC 4.3.1.19). Catalysed by threonine dehydratase: ilvA (MCON_0330).
- S-Adenosyl-L-methionine <=> S-Adenosyl-L-homocysteine (R10404, EC 2.1.1.-). Catalysed by putative AdoMet-dependent methyltransferase: MCON_1323.
- 7,8-Dihydroneopterin 3'-triphosphate <=> 6-Pyruvoyltetrahydropterin. 7,8-Dihydroneopterin 3'-triphosphate <=> 6-Pyruvoyltetrahydropterin + Triphosphate (R04286, EC 4.2.3.12). Catalysed by 6-pyruvoyltetrahydropterin/6-carboxytetrahydropterin synthase: queD.
- Ammonia <=> L-Glutamine. ATP + L-Glutamate + Ammonia <=> ADP + Orthophosphate + L-Glutamine (R00253, EC 6.3.1.2). Catalysed by glutamine synthetase: glnA (MCON_0129), glnA (MCON_1873).
- 3-Sulfopyruvate <=> Sulfoacetaldehyde. 3-Sulfopyruvate <=> Sulfoacetaldehyde + CO2 (R05774, EC 4.1.1.79). Catalysed by sulfopyruvate decarboxylase subunit alpha: comD (MCON_2819); sulfopyruvate decarboxylase subunit beta: comE (MCON_2821).
- Sulfoacetaldehyde <=> Coenzyme M. [Protein]-S-sulfanyl-L-cysteine + Sulfoacetaldehyde + 4 Reduced ferredoxin + 4 H+ <=> [Protein]-L-cysteine + Coenzyme M + 4 Oxidized ferredoxin (R09153, EC 2.8.1.17). Catalysed by sulfoacetaldehyde sulfurtransferase: MCON_2820.
- L-Aspartate <=> beta-Alanine. L-Aspartate <=> beta-Alanine + CO2 (R00489, EC 4.1.1.11). Catalysed by tyrosine decarboxylase / aspartate 1-decarboxylase: MCON_2882.
- O-Phospho-L-homoserine <=> L-Threonine. O-Phospho-L-homoserine + H2O <=> L-Threonine + Orthophosphate (R01466, EC 4.2.3.1). Catalysed by threonine synthase: thrC (MCON_0169).
- UDP-glucose <=> Amylose. UDP-glucose + Amylose <=> UDP + Amylose (R00292, EC 2.4.1.11). Catalysed by glycogen synthase: MCON_1485.
- L-Serine <=> Pyruvate. L-Serine <=> Pyruvate + Ammonia (R00220, EC 4.3.1.19). Catalysed by threonine dehydratase: ilvA.
- UDP-2-acetamido-3-amino-2,3-dideoxy-alpha-D-glucuronate <=> UDP-2,3-diacetamido-2,3-dideoxy-alpha-D-glucuronate. Acetyl-CoA + UDP-2-acetamido-3-amino-2,3-dideoxy-alpha-D-glucuronate <=> CoA + UDP-2,3-diacetamido-2,3-dideoxy-alpha-D-glucuronate (R10100, EC 2.3.1.201). Catalysed by UDP-2-acetamido-3-amino-2,3-dideoxy-glucuronate N-acetyltransferase: MCON_2575.
- UDP-2,3-diacetamido-2,3-dideoxy-alpha-D-glucuronate <=> UDP-2,3-diacetamido-2,3-dideoxy-alpha-D-mannuronate (R09600, EC 5.1.3.23). Catalysed by UDP-GlcNAc3NAcA epimerase: wecB (MCON_2577).
- 1D-myo-Inositol 3-phosphate <=> myo-Inositol. 1D-myo-Inositol 3-phosphate + H2O <=> myo-Inositol + Orthophosphate (R01187, EC 3.1.3.25). Catalysed by myo-inositol-1(or 4)-monophosphatase: MCON_2071.
- L-Arginine <=> Agmatine. L-Arginine <=> Agmatine + CO2 (R00566, EC 4.1.1.19). Catalysed by arginine decarboxylase: speA (MCON_3166).
- 5-Hydroxy-L-tryptophan <=> Serotonin. 5-Hydroxy-L-tryptophan <=> Serotonin + CO2 (R02701, EC 4.1.1.28). Catalysed by aromatic-L-amino-acid/L-tryptophan decarboxylase: MCON_0966.
- 3,4-Dihydroxy-L-phenylalanine <=> Dopamine. 3,4-Dihydroxy-L-phenylalanine <=> Dopamine + CO2 (R02080, EC 4.1.1.28). Catalysed by aromatic-L-amino-acid/L-tryptophan decarboxylase: MCON_0966.
- Adenylyl sulfate <=> 3'-Phosphoadenylyl sulfate. ATP + Adenylyl sulfate <=> ADP + 3'-Phosphoadenylyl sulfate (R00509, EC 2.7.1.25). Catalysed by adenylylsulfate kinase: MCON_2909.
- 3'-Phosphoadenylyl sulfate <=> Sulfite. Thioredoxin + 3'-Phosphoadenylyl sulfate <=> Thioredoxin disulfide + Sulfite + Adenosine 3',5'-bisphosphate (R02021, EC 1.8.4.8). Catalysed by phosphoadenosine phosphosulfate reductase: MCON_2461.
- Sulfite <=> Hydrogen sulfide. Hydrogen sulfide + 3 NADP+ + 3 H2O <=> Sulfite + 3 NADPH + 3 H+ (R00858, EC 1.8.1.2). Catalysed by anaerobic sulfite reductase subunit C: asrB (MCON_0684).
- Succinate semialdehyde <=> Succinate. Succinate semialdehyde + NAD+ + H2O <=> Succinate + NADH + H+ (R00713, EC 1.2.1.16). Catalysed by succinate-semialdehyde dehydrogenase / glutarate-semialdehyde dehydrogenase: gabD.
- Succinate semialdehyde <=> Succinate. Succinate semialdehyde + NADP+ + H2O <=> Succinate + NADPH + H+ (R00714, EC 1.2.1.16, 1.2.1.79). Catalysed by succinate-semialdehyde dehydrogenase / glutarate-semialdehyde dehydrogenase: gabD.
- alpha-D-Glucose 6-phosphate <=> D-Glucose 1-phosphate. D-Glucose 1-phosphate <=> alpha-D-Glucose 6-phosphate (R00959, EC 5.4.2.2). Catalysed by phosphomannomutase / phosphoglucomutase: MCON_0725.
